A KEGG organism pathway
Organism: Helicobacter pylori oki112 (Prokaryotes > Bacteria > Campylobacterota > Helicobacter)
Genes are placed on KEGG's reference pathway by orthology. The organism may not use every step.

Reactions
L-Alanine <=> D-Alanine (R00401, EC 5.1.1.1). Catalysed by alanine racemase: HPOKI112_04945.
D-Alanine => D-Alanyl-D-alanine. ATP + 2 D-Alanine <=> ADP + Orthophosphate + D-Alanyl-D-alanine (R01150, EC 6.3.2.4). Catalysed by D-alanine-D-alanine ligase: HPOKI112_03355.
D-Glutamate => UDP-N-acetylmuramoyl-L-alanyl-D-glutamate. ATP + UDP-N-acetylmuramoyl-L-alanine + D-Glutamate <=> ADP + Orthophosphate + UDP-N-acetylmuramoyl-L-alanyl-D-glutamate (R02783, EC 6.3.2.9). Catalysed by UDP-N-acetylmuramoylalanine--D-glutamate ligase: HPOKI112_04590.
L-Glutamate <=> D-Glutamate (R00260, EC 5.1.1.3). Catalysed by glutamate racemase: HPOKI112_04305.
D-Phenylalanine => Phenylpyruvate. D-Phenylalanine + H2O + Quinone <=> Phenylpyruvate + Ammonia + Hydroquinone (R01374, EC 1.4.5.1). Catalysed by D-amino-acid dehydrogenase: HPOKI112_04955.
LL-2,6-Diaminoheptanedioate <=> meso-2,6-Diaminoheptanedioate (R02735, EC 5.1.1.7). Catalysed by diaminopimelate epimerase: HPOKI112_04215.
meso-2,6-Diaminoheptanedioate => L-Lysine. meso-2,6-Diaminoheptanedioate <=> L-Lysine + CO2 (R00451, EC 4.1.1.20). Catalysed by diaminopimelate decarboxylase: HPOKI112_01740.

This pathway is D-Amino acid metabolism - Helicobacter pylori oki112.
KEGG pathway hpyc00470
Class: Metabolism > Metabolism of other amino acids
